Cardiolipin Biosynthesis CL(i-14:0/a-13:0/i-14:0/i-20:0)[rac] (SMP0358715)

Organism: Homo sapiens
Category: Metabolite Pathway / Metabolic

Description:
Cardiolipin (CL) is an important component of the inner mitochondrial membrane where it constitutes about 20% of the total lipid composition. It is essential for the optimal function of numerous enzymes that are involved in mitochondrial energy metabolism (Wikipedia). Cardiolipin biosynthesis occurs mainly in the mitochondria, but there also exists an alternative synthesis route for CDP-diacylglycerol that takes place in the endoplasmic reticulum. This second route may supplement this pathway. All membrane-localized enzymes are coloured dark green in the image. First, dihydroxyacetone phosphate (or glycerone phosphate) from glycolysis is used by the cytosolic enzyme glycerol-3-phosphate dehydrogenase [NAD(+)] to synthesize sn-glycerol 3-phosphate. Second, the mitochondrial outer membrane enzyme glycerol-3-phosphate acyltransferase esterifies an acyl-group to the sn-1 position of sn-glycerol 3-phosphate to form 1-acyl-sn-glycerol 3-phosphate (lysophosphatidic acid or LPA). Third, the enzyme 1-acyl-sn-glycerol-3-phosphate acyltransferase converts LPA into phosphatidic acid (PA or 1,2-diacyl-sn-glycerol 3-phosphate) by esterifying an acyl-group to the sn-2 position of the glycerol backbone. PA is then transferred to the inner mitochondrial membrane to continue cardiolipin synthesis. Fourth, magnesium-dependent phosphatidate cytidylyltransferase catalyzes the conversion of PA into CDP-diacylglycerol. Fifth, CDP-diacylglycerol--glycerol-3-phosphate 3-phosphatidyltransferase synthesizes phosphatidylglycerophosphate (PGP). Sixth, phosphatidylglycerophosphatase and protein-tyrosine phosphatase dephosphorylates PGP to form phosphatidylglycerol (PG). Last, cardiolipin synthase catalyzes the synthesis of cardiolipin by transferring a phosphatidyl group from a second CDP-diacylglycerol to PG. It requires a divalent metal cation cofactor.

Proteins:
Glycerol-3-phosphate dehydrogenase [NAD(+)], cytoplasmic (GPD1, P21695); 1-Acyl-sn-glycerol-3-phosphate acyltransferase epsilon (AGPAT5, Q9NUQ2); Phosphatidate cytidylyltransferase 2 (CDS2, O95674); CDP-diacylglycerol--glycerol-3-phosphate 3-phosphatidyltransferase, mitochondrial (PGS1, Q32NB8); Phosphatidylglycerophosphatase and protein-tyrosine phosphatase 1 (PTPMT1, Q8WUK0); Cardiolipin synthase (CRLS1, Q9UJA2); Glycerol-3-phosphate acyltransferase

Genes in the diagram:
GPAM

Metabolites:
Anteisotridecanoyl-CoA; CDP-DG(i-14:0/a-13:0); CDP-DG(i-14:0/i-20:0); Coenzyme A; Cytidine monophosphate; Cytidine triphosphate; Dihydroxyacetone phosphate; Glycerol 3-phosphate; Hydrogen Ion; Isotetradecanoyl-CoA; LysoPA(i-14:0/0:0); NAD; NADH; PA(i-14:0/a-13:0); PG(16:0/16:0); PGP(i-14:0/a-13:0); Phosphate; Pyrophosphate; Water

Reactions among these elements:
1. Dihydroxyacetone phosphate + NADH => Glycerol 3-phosphate + NAD; enzyme: Glycerol-3-phosphate dehydrogenase [NAD(+)], cytoplasmic (GPD1)
2. Isotetradecanoyl-CoA + Glycerol 3-phosphate => Coenzyme A + LysoPA(i-14:0/0:0); enzyme: Glycerol-3-phosphate acyltransferase (GPAM)
3. LysoPA(i-14:0/0:0) + Anteisotridecanoyl-CoA => PA(i-14:0/a-13:0) + Coenzyme A; enzyme: 1-Acyl-sn-glycerol-3-phosphate acyltransferase epsilon (AGPAT5)
4. Cytidine triphosphate + PA(i-14:0/a-13:0) => Pyrophosphate + CDP-DG(i-14:0/a-13:0); enzyme: Phosphatidate cytidylyltransferase 2 (CDS2)
5. CDP-DG(i-14:0/a-13:0) + Glycerol 3-phosphate => PGP(i-14:0/a-13:0) + Cytidine monophosphate; enzyme: CDP-diacylglycerol--glycerol-3-phosphate 3-phosphatidyltransferase, mitochondrial (PGS1)

References:
PMID 16678169, PMID 21173190, PMID 22409430, PMID 18238778, PMID 16460752, PMID 24549054, PMID 7772607, PMID 14702039, PMID 17974005